L-arabinose degradation I in an organism or community that the file does not name
Subsystem of BH (cumbof/muODE), a genome-scale metabolic model of an organism or community that the file does not name. It holds 4 reactions and 2 genes.

1. L-Arabinose aldose-ketose-isomerase, EC 5.3.1.4
   L-Arabinose <-> L-Ribulose  (cytosol)
   Genes: CP136423_1_3101

2. L-Arabinose aldose-ketose-isomerase, EC 5.3.1.4
   beta-L-Arabinose <-> L-Ribulose  (cytosol)
   Genes: CP136423_1_3101

3. L-Arabinose aldose-ketose-isomerase, EC 5.3.1.4
   alpha-L-Arabinose <-> L-Ribulose  (cytosol)
   Genes: CP136423_1_3101

4. L-ribulose-5-phosphate 4-epimerase, EC 5.1.3.4
   L-ribulose-5-phosphate <-> D-Xylulose5-phosphate  (cytosol)
   Genes: CP136423_1_3099

Genes: CP136423_1_3101, CP136423_1_3099